A KEGG organism pathway
Organism: Synechococcus sp. WH 8101 (Prokaryotes > Bacteria > Cyanobacteriota > Synechococcus)
Genes are placed on KEGG's reference pathway by orthology. The organism may not use every step.
Only part of this genome's gene assignments is listed here.

[Reactions]
* 3-Chloro-2-methyldienelactone => 3-Chloro-2-methylmaleylacetate. 3-Chloro-2-methyldienelactone + H2O <=> 3-Chloro-2-methylmaleylacetate (R09220, EC 3.1.1.45). Catalysed by carboxymethylenebutenolidase: SynWH8101_2768.
* 2-Chloro-5-methyl-cis-dienelactone => 2-Chloro-5-methylmaleylacetate. 2-Chloro-5-methyl-cis-dienelactone + H2O <=> 2-Chloro-5-methylmaleylacetate (R09222, EC 3.1.1.45). Catalysed by carboxymethylenebutenolidase: SynWH8101_2768.

The pathway described above: Toluene degradation - Synechococcus sp. WH 8101
KEGG pathway synu00623
Class: Metabolism > Xenobiotics biodegradation and metabolism
